Transport, Outer Membrane Porin in an organism or community that the file does not name (part 1 of 2)
Subsystem of 146 (SBRG/bigg_models), a genome-scale metabolic model of an organism or community that the file does not name. It holds 271 reactions and 7 genes.

reaction | equation | compartment | EC | gene rule | PMID
12PPDRtex: (R)-Propane-1,2-diol transport via diffusion (extracellular to periplasm) | (R)-Propane-1,2-diol [extracellular] <=> (R)-Propane-1,2-diol [periplasm] | several | - | ECSE_0261 or ECSE_0988 or ECSE_1460 or ECSE_2483 | -
12PPDStex: (S)-Propane-1,2-diol transport via diffusion (extracellular to periplasm) | (S)-Propane-1,2-diol [extracellular] <=> (S)-Propane-1,2-diol [periplasm] | several | - | ECSE_0261 or ECSE_0988 or ECSE_1460 or ECSE_2483 | -
23CAMPtex: 23cAMP transport via diffusion (extracellular to periplasm) | 2',3'-Cyclic AMP [extracellular] <=> 2',3'-Cyclic AMP [periplasm] | several | - | ECSE_0261 or ECSE_0988 or ECSE_1460 or ECSE_2483 | -
23CCMPtex: 23cCMP transport via diffusion (extracellular to periplasm) | 2',3'-Cyclic CMP [extracellular] <=> 2',3'-Cyclic CMP [periplasm] | several | - | ECSE_0261 or ECSE_0988 or ECSE_1460 or ECSE_2483 | -
23CGMPtex: 23cGMP transport via diffusion (extracellular to periplasm) | 2',3'-Cyclic GMP [extracellular] <=> 2',3'-Cyclic GMP [periplasm] | several | - | ECSE_0261 or ECSE_0988 or ECSE_1460 or ECSE_2483 | -
23CUMPtex: 23cUMP transport via diffusion (extracellular to periplasm) | 2',3'-Cyclic UMP [extracellular] <=> 2',3'-Cyclic UMP [periplasm] | several | - | ECSE_0261 or ECSE_0988 or ECSE_1460 or ECSE_2483 | -
23DAPPAtex: 2,3-diaminopropionate transport via diffusion | 2,3-diaminopropionate [extracellular] <=> 2,3-diaminopropionate [periplasm] | several | - | ECSE_0261 or ECSE_0988 or ECSE_1460 or ECSE_2483 | -
26DAHtex: Meso-2,6-Diaminoheptanedioate transport via diffusion (extracellular to periplasm) | meso-2,6-Diaminoheptanedioate [extracellular] <=> meso-2,6-Diaminoheptanedioate [periplasm] | several | - | ECSE_0261 or ECSE_0988 or ECSE_1460 or ECSE_2483 | -
34dhpactex: Dihydroxyphenylacetaldehyde transport via diffusion (extracellular to periplasm) | 3,4-Dihydroxyphenylacetaldehyde [extracellular] <=> 3,4-Dihydroxyphenylacetaldehyde [periplasm] | several | - | ECSE_0261 or ECSE_0988 or ECSE_1460 or ECSE_2483 | -
3AMPtex: 3AMP transport via diffusion (extracellular to periplasm) | 3'-AMP [extracellular] <=> 3'-AMP [periplasm] | several | - | ECSE_0261 or ECSE_0988 or ECSE_1460 or ECSE_2483 | -
3CMPtex: 3CMP transport via diffusion (extracellular to periplasm) | 3'-cmp [extracellular] <=> 3'-cmp [periplasm] | several | - | ECSE_0261 or ECSE_0988 or ECSE_1460 or ECSE_2483 | -
3GMPtex: 3GMP transport via diffusion (extracellular to periplasm) | 3'-GMP [extracellular] <=> 3'-GMP [periplasm] | several | - | ECSE_0988 or ECSE_1460 or ECSE_2483 or ECSE_0261 | -
3HPPtex: 3-hydroxypropionate transport via diffusion (extracellular to periplasm) | 3-Hydroxypropanoate [extracellular] <=> 3-Hydroxypropanoate [periplasm] | several | - | ECSE_1460 or ECSE_0988 or ECSE_2483 or ECSE_0261 | -
3PEPTtex: LalaDgluMdap (tripeptide) transport via diffusion (extracellular to periplasm) | L-alanine-D-glutamate-meso-2,6-diaminoheptanedioate [extracellular] <=> L-alanine-D-glutamate-meso-2,6-diaminoheptanedioate [periplasm] | several | - | ECSE_0261 or ECSE_0988 or ECSE_1460 or ECSE_2483 | -
3UMPtex: 3UMP transport via diffusion (extracellular to periplasm) | 3'-UMP [extracellular] <=> 3'-UMP [periplasm] | several | - | ECSE_0261 or ECSE_0988 or ECSE_1460 or ECSE_2483 | -
4HOXPACDtex: 4-hydroxyphenylacetaldehyde transport via diffusion (extracellular to periplasm) | 4-Hydroxyphenylacetaldehyde [extracellular] <=> 4-Hydroxyphenylacetaldehyde [periplasm] | several | - | ECSE_0261 or ECSE_0988 or ECSE_1460 or ECSE_2483 | -
4PEPTtex: LalaDgluMdapDala (pentapeptide) transport via diffusion (extracellular to periplasm) | L-alanine-D-glutamate-meso-2,6-diaminoheptanedioate-D-alanine [extracellular] <=> L-alanine-D-glutamate-meso-2,6-diaminoheptanedioate-D-alanine [periplasm] | several | - | ECSE_0261 or ECSE_0988 or ECSE_1460 or ECSE_2483 | -
5DGLCNtex: 5-Dehydro-D-gluconate transport via diffusion (extracellular to periplasm) | 5-Dehydro-D-gluconate [extracellular] <=> 5-Dehydro-D-gluconate [periplasm] | several | - | ECSE_0261 or ECSE_0988 or ECSE_2483 or ECSE_1460 | -
5MTRtex: 5-Methylthio-D-ribose transport via proton diffusion (extracellular to periplasm) | 5-Methylthio-D-ribose [extracellular] <=> 5-Methylthio-D-ribose [periplasm] | several | - | ECSE_1460 or ECSE_0988 or ECSE_2483 or ECSE_0261 | -
ABUTtex: 4-aminobutyrate transport via diffusion (extracellular to periplasm) | 4-Aminobutanoate [extracellular] <=> 4-Aminobutanoate [periplasm] | several | - | ECSE_0261 or ECSE_0988 or ECSE_1460 or ECSE_2483 | -
ACACtex: Acetoacetate transport via diffusion (extracellular to periplasm) | Acetoacetate [extracellular] <=> Acetoacetate [periplasm] | several | - | ECSE_0261 or ECSE_0988 or ECSE_1460 or ECSE_2483 | -
ACALDtex: Acetaldehyde transport via diffusion (extracellular to periplasm) | Acetaldehyde [extracellular] <=> Acetaldehyde [periplasm] | several | - | ECSE_0261 or ECSE_0988 or ECSE_1460 or ECSE_2483 | -
ACGAL1Ptex: N-acetyl-D-galactosamine 1-phosphate transport via diffusion (extracellular to periplasm) | N-Acetyl-D-galactosamine 1-phosphate [extracellular] <=> N-Acetyl-D-galactosamine 1-phosphate [periplasm] | several | - | ECSE_0261 or ECSE_0988 or ECSE_1460 or ECSE_2483 | -
ACGALtex: N-acetyl-D-galactosamine transport via diffusion (extracellular to periplasm) | N-Acetyl-D-galactosamine [extracellular] <=> N-Acetyl-D-galactosamine [periplasm] | several | - | ECSE_0261 or ECSE_0988 or ECSE_1460 or ECSE_2483 | -
ACGAM1Ptex: N-acetyl-D-glucosamine 1-phosphate transport via diffusion (extracellular to periplasm) | N-Acetyl-D-glucosamine 1-phosphate [extracellular] <=> N-Acetyl-D-glucosamine 1-phosphate [periplasm] | several | - | ECSE_0261 or ECSE_0988 or ECSE_1460 or ECSE_2483 | -
ACGAtex: N-Acetyl-D-glucosamine transport via diffusion (extracellular to periplasm) | N-Acetyl-D-glucosamine [extracellular] <=> N-Acetyl-D-glucosamine [periplasm] | several | - | ECSE_0261 or ECSE_0988 or ECSE_1460 or ECSE_2483 | -
ACMANAtex: N-acetyl-D-mannosamine transport via diffusion (extracellular to periplasm) | N-Acetyl-D-mannosamine [extracellular] <=> N-Acetyl-D-mannosamine [periplasm] | several | - | ECSE_0261 or ECSE_0988 or ECSE_1460 or ECSE_2483 | -
ACMUMtex: N-acetylmuramate transport via diffusion (extracellular to periplasm) | N-Acetylmuramate [extracellular] => N-Acetylmuramate [periplasm] | several | - | ECSE_0261 or ECSE_0988 or ECSE_1460 or ECSE_2483 | -
ACSERtex: O-Acetyl-L-serine transport via diffusion (extracellular to periplasm) | O-Acetyl-L-serine [extracellular] <=> O-Acetyl-L-serine [periplasm] | several | - | ECSE_1460 or ECSE_2483 or ECSE_0261 or ECSE_0988 | -
ACtex: Acetate transport via diffusion (extracellular to periplasm) | Acetate [extracellular] <=> Acetate [periplasm] | several | - | ECSE_0261 or ECSE_0988 or ECSE_1460 or ECSE_2483 | -
ADEtex: Adenine transport via diffusion (extracellular to periplasm) | Adenine [extracellular] <=> Adenine [periplasm] | several | - | ECSE_0261 or ECSE_0988 or ECSE_1460 or ECSE_2483 | -
AGMtex: Agmatine transport via diffusion (extracellular to periplasm) | Agmatine [extracellular] <=> Agmatine [periplasm] | several | - | ECSE_0261 or ECSE_0988 or ECSE_1460 or ECSE_2483 | -
AKGtex: Alpha-ketoglutarate transport via diffusion (extracellular to periplasm) | 2-Oxoglutarate [extracellular] <=> 2-Oxoglutarate [periplasm] | several | - | ECSE_0261 or ECSE_0988 or ECSE_1460 or ECSE_2483 | -
ALAALAtex: D-alanyl-D-alanine (DalaDala) transport via diffusion (extracellular to periplasm) | D-Alanyl-D-alanine [extracellular] <=> D-Alanyl-D-alanine [periplasm] | several | - | ECSE_0261 or ECSE_0988 or ECSE_1460 or ECSE_2483 | -
ALAtex: L-alanine transport via diffusion (extracellular to periplasm) | L-Alanine [extracellular] <=> L-Alanine [periplasm] | several | - | ECSE_0261 or ECSE_0988 or ECSE_1460 or ECSE_2483 | -
ALLTNtex: Allantoin transport via diffusion (extracellular to periplasm) | Allantoin [extracellular] <=> Allantoin [periplasm] | several | - | ECSE_0261 or ECSE_0988 or ECSE_1460 or ECSE_2483 | -
ALLtex: Allose transport via diffusion (extracellular to periplasm) | D-Allose [extracellular] <=> D-Allose [periplasm] | several | - | ECSE_0261 or ECSE_0988 or ECSE_1460 or ECSE_2483 | -
AMPtex: AMP transport via diffusion (extracellular to periplasm) | AMP [extracellular] <=> AMP [periplasm] | several | - | ECSE_2483 or ECSE_0988 or ECSE_1460 or ECSE_0261 | -
ANHGMtex: GlcNAc-anhMurNAc transport via diffusion (extracellular to periplasm) | N-Acetyl-D-glucosamine(anhydrous)N-Acetylmuramic acid [extracellular] <=> N-Acetyl-D-glucosamine(anhydrous)N-Acetylmuramic acid [periplasm] | several | - | ECSE_0261 or ECSE_0988 or ECSE_1460 or ECSE_2483 | -
ARBTtex: Arbutin transport via diffusion (extracellular to periplasm) | Arbutin [extracellular] => Arbutin [periplasm] | several | - | ECSE_2483 or ECSE_1460 or ECSE_0261 or ECSE_0988 | -
ARBtex: L-arabinose transport via diffusion (extracellular to periplasm) | L-Arabinose [extracellular] <=> L-Arabinose [periplasm] | several | - | ECSE_0261 or ECSE_0988 or ECSE_1460 or ECSE_2483 | -
ARGtex: L-arginine transport via diffusion (extracellular to periplasm) | L-Arginine [extracellular] <=> L-Arginine [periplasm] | several | - | ECSE_0261 or ECSE_0988 or ECSE_1460 or ECSE_2483 | -
ASCBtex: L-ascorbate transport via diffusion (extracellular to periplasm) | L-Ascorbate [extracellular] <=> L-Ascorbate [periplasm] | several | - | ECSE_0261 or ECSE_0988 or ECSE_1460 or ECSE_2483 | -
ASNtex: L-asparagine transport via diffusion (extracellular to periplasm) | L-Asparagine [extracellular] <=> L-Asparagine [periplasm] | several | - | ECSE_0261 or ECSE_0988 or ECSE_1460 or ECSE_2483 | -
ASO3tex: Arsenite transport via diffusion (extracellular to periplasm) | arsenite [extracellular] <=> arsenite [periplasm] | several | - | ECSE_0261 or ECSE_0988 or ECSE_1460 or ECSE_2483 | -
ASPtex: L-aspartate transport via diffusion (extracellular to periplasm) | L-Aspartate [extracellular] <=> L-Aspartate [periplasm] | several | - | ECSE_0261 or ECSE_0988 or ECSE_1460 or ECSE_2483 | -
BALAtex: Beta-alanine transport via diffusion (extracellular to periplasm) | beta-Alanine [extracellular] <=> beta-Alanine [periplasm] | several | - | ECSE_0261 or ECSE_0988 or ECSE_1460 or ECSE_2483 | -
BTNtex: Biotin transport via diffusion (extracellular to periplasm) | Biotin [extracellular] <=> Biotin [periplasm] | several | - | ECSE_2483 or ECSE_1460 or ECSE_0261 or ECSE_0988 | -
BUTSO3tex: Butanesulfonate transport via diffusion (extracellular to periplasm) | butanesulfonate [extracellular] <=> butanesulfonate [periplasm] | several | - | ECSE_0261 or ECSE_0988 or ECSE_1460 or ECSE_2483 | -
BUTtex: Butyrate transport via diffusion (extracellular to periplasm) | Butyrate (n-C4:0) [extracellular] <=> Butyrate (n-C4:0) [periplasm] | several | - | ECSE_0261 or ECSE_0988 or ECSE_1460 or ECSE_2483 | -
CA2tex: Calcium (Ca+2) transport via diffusion (extracellular to periplasm) | Calcium [extracellular] <=> Calcium [periplasm] | several | 3.6.3.8 | ECSE_0261 or ECSE_0988 or ECSE_1460 or ECSE_2483 | -
CD2tex: Cadmium (Cd+2) transport via diffusion (extracellular to periplasm) | Cadmium [extracellular] <=> Cadmium [periplasm] | several | - | ECSE_0261 or ECSE_0988 or ECSE_1460 or ECSE_2483 | -
CGLYtex: L-Cysteinylglycine transport via diffusion (extracellular to periplasm) | Cys-Gly [extracellular] <=> Cys-Gly [periplasm] | several | - | ECSE_0261 or ECSE_0988 or ECSE_1460 or ECSE_2483 | -
CHLtex: Choline transport via diffusion (extracellular to periplasm) | Choline [extracellular] <=> Choline [periplasm] | several | - | ECSE_0261 or ECSE_0988 or ECSE_1460 or ECSE_2483 | -
CHTBStex: Chitobiose transport via diffusion (extracellular to periplasm) | N,N'-diacetylchitobiose [extracellular] <=> N,N'-diacetylchitobiose [periplasm] | several | - | ECSE_2483 or ECSE_0988 or ECSE_1460 or ECSE_0261 | -
CITtex: Citrate transport via diffusion (extracellular to periplasm) | Citrate [extracellular] <=> Citrate [periplasm] | several | - | ECSE_0261 or ECSE_0988 or ECSE_1460 or ECSE_2483 | -
CLtex: Chloride (Cl-1) transport via diffusion (extracellular to periplasm) | Chloride [extracellular] <=> Chloride [periplasm] | several | - | ECSE_0261 or ECSE_0988 or ECSE_1460 or ECSE_2483 | -
CMPtex: CMP transport via diffusion (extracellular to periplasm) | CMP [extracellular] <=> CMP [periplasm] | several | - | ECSE_0261 or ECSE_0988 or ECSE_1460 or ECSE_2483 | -
CMtex: Chloramphenicol transport via diffusion (extracellular to periplasm) | Chloramphenicol [extracellular] <=> Chloramphenicol [periplasm] | several | - | ECSE_1460 or ECSE_2483 or ECSE_0988 or ECSE_0261 | -
CO2tex: CO2 transport via diffusion (extracellular to periplasm) | CO2 [extracellular] <=> CO2 [periplasm] | several | - | ECSE_0261 or ECSE_0988 or ECSE_1460 or ECSE_2483 | -
COBALT2tex: Cobalt (Co+2) transport via diffusion (extracellular to periplasm) | Co2+ [extracellular] <=> Co2+ [periplasm] | several | - | ECSE_0261 or ECSE_0988 or ECSE_1460 or ECSE_2483 | -
CRNDtex: D-carnitine transport via diffusion (extracellular to periplasm) | D-Carnitine [extracellular] <=> D-Carnitine [periplasm] | several | - | ECSE_1460 or ECSE_2483 or ECSE_0988 or ECSE_0261 | -
CRNtex: L-carnitine transport via diffusion (extracellular to periplasm) | L-Carnitine [extracellular] <=> L-Carnitine [periplasm] | several | - | ECSE_0261 or ECSE_0988 or ECSE_1460 or ECSE_2483 | -
CSNtex: Cytosine transport via diffusion (extracellular to periplasm) | Cytosine [extracellular] <=> Cytosine [periplasm] | several | - | ECSE_0261 or ECSE_0988 or ECSE_1460 or ECSE_2483 | -
CU2tex: Copper (Cu+2) transport via diffusion (extracellular to periplasm) | Cu2+ [extracellular] <=> Cu2+ [periplasm] | several | - | ECSE_2483 or ECSE_0261 or ECSE_0988 or ECSE_1460 | -
CUtex: Copper (Cu+1) transport via diffusion (extracellular to periplasm) | Cu+ [extracellular] <=> Cu+ [periplasm] | several | - | ECSE_0261 or ECSE_0988 or ECSE_1460 or ECSE_2483 | -
CYANtex: Cyanide transport via diffusion (extracellular to periplasm) | Hydrogen cyanide [extracellular] <=> Hydrogen cyanide [periplasm] | several | - | ECSE_0261 or ECSE_0988 or ECSE_1460 or ECSE_2483 | -
CYNTtex: Cyanate transport via diffusion (extracellular to periplasm) | Cyanate [extracellular] <=> Cyanate [periplasm] | several | - | ECSE_0261 or ECSE_0988 or ECSE_1460 or ECSE_2483 | -
CYSDtex: D-cysteine transport via diffusion (extracellular to periplasm) | D-Cysteine [extracellular] <=> D-Cysteine [periplasm] | several | - | ECSE_0261 or ECSE_0988 or ECSE_1460 or ECSE_2483 | -
CYStex: L-cysteine transport via diffusion (extracellular to periplasm) | L-Cysteine [extracellular] <=> L-Cysteine [periplasm] | several | - | ECSE_0261 or ECSE_0988 or ECSE_1460 or ECSE_2483 | -
CYTDtex: Cytidine transport via diffusion (extracellular to periplasm) | Cytidine [extracellular] <=> Cytidine [periplasm] | several | - | ECSE_0261 or ECSE_0988 or ECSE_1460 or ECSE_2483 | -
D-LACtex | D-Lactate [extracellular] <=> D-Lactate [periplasm] | several | - | ECSE_0261 or ECSE_0988 or ECSE_1460 or ECSE_2483 | -
DALAtex: D-Alanine transport via diffusion (extracellular to periplasm) | D-Alanine [extracellular] <=> D-Alanine [periplasm] | several | - | ECSE_0261 or ECSE_0988 or ECSE_1460 or ECSE_2483 | -
DAMPtex: DAMP transport via diffusion (extracellular to periplasm) | dAMP [extracellular] <=> dAMP [periplasm] | several | - | ECSE_0261 or ECSE_0988 or ECSE_1460 or ECSE_2483 | -
DAPtex: 1,5-Diaminopentane transport via diffusion (extracellular to periplasm) | 1,5-Diaminopentane [extracellular] <=> 1,5-Diaminopentane [periplasm] | several | - | ECSE_0261 or ECSE_0988 or ECSE_1460 or ECSE_2483 | -
DCAtex: Decanoate transport via diffusion (extracellular to periplasm) | Decanoate (n-C10:0) [extracellular] <=> Decanoate (n-C10:0) [periplasm] | several | - | ECSE_0261 or ECSE_0988 or ECSE_1460 or ECSE_2483 | -
DCMPtex: DCMP transport via diffusion (extracellular to periplasm) | dCMP [extracellular] <=> dCMP [periplasm] | several | - | ECSE_0261 or ECSE_0988 or ECSE_1460 or ECSE_2483 | -
DDGLCNtex: 2-dehydro-3-deoxy-D-gluconate transport via diffusion (extracellular to periplasm) | 2-Dehydro-3-deoxy-D-gluconate [extracellular] <=> 2-Dehydro-3-deoxy-D-gluconate [periplasm] | several | - | ECSE_0988 or ECSE_1460 or ECSE_2483 or ECSE_0261 | -
DGMPtex: DGMP transport via diffusion (extracellular to periplasm) | dGMP [extracellular] <=> dGMP [periplasm] | several | - | ECSE_0261 or ECSE_0988 or ECSE_1460 or ECSE_2483 | -
DGSNtex: Deoxyguanosine transport via diffusion (extracellular to periplasm) | Deoxyguanosine [extracellular] <=> Deoxyguanosine [periplasm] | several | - | ECSE_0261 or ECSE_0988 or ECSE_1460 or ECSE_2483 | -
DHAtex: Dihydroxyacetone transport via diffusion (extracellular to periplasm) | Dihydroxyacetone [extracellular] <=> Dihydroxyacetone [periplasm] | several | - | ECSE_0261 or ECSE_0988 or ECSE_1460 or ECSE_2483 | -
DIMPtex: DIMP transport via diffusion (extracellular to periplasm) | dIMP [extracellular] <=> dIMP [periplasm] | several | - | ECSE_0261 or ECSE_0988 or ECSE_1460 or ECSE_2483 | -
DINStex: Deoxyinosine transport via diffusion (extracellular to periplasm) | Deoxyinosine [extracellular] <=> Deoxyinosine [periplasm] | several | - | ECSE_0261 or ECSE_0988 or ECSE_1460 or ECSE_2483 | -
DMSOtex: Dimethyl sulfoxide transport via diffusion (extracellular to periplasm) | Dimethyl sulfoxide [extracellular] <=> Dimethyl sulfoxide [periplasm] | several | - | ECSE_0261 or ECSE_0988 or ECSE_1460 or ECSE_2483 | -
DMStex: Dimethyl sulfide transport via diffusion (extracellular to periplasm) | Dimethyl sulfide [extracellular] <=> Dimethyl sulfide [periplasm] | several | - | ECSE_0261 or ECSE_0988 or ECSE_1460 or ECSE_2483 | -
DOPAtex: Dopamine transport via diffusion (extracellular to periplasm) | Dopamine [extracellular] <=> Dopamine [periplasm] | several | - | ECSE_0261 or ECSE_0988 or ECSE_1460 or ECSE_2483 | -
DOXRBCNtex: Doxorubicin transport via diffusion (extracellular to periplasm) | doxorubicin [extracellular] <=> doxorubicin [periplasm] | several | - | ECSE_1460 or ECSE_2483 or ECSE_0988 or ECSE_0261 | -
DSERtex: D-serine transport via diffusion (extracellular to periplasm) | D-Serine [extracellular] <=> D-Serine [periplasm] | several | - | ECSE_0261 or ECSE_0988 or ECSE_1460 or ECSE_2483 | -
DTMPtex: DTMP transport via diffusion (extracellular to periplasm) | dTMP [extracellular] <=> dTMP [periplasm] | several | - | ECSE_0261 or ECSE_0988 or ECSE_1460 or ECSE_2483 | -
DUMPtex: DUMP transport via diffusion (extracellular to periplasm) | dUMP [extracellular] <=> dUMP [periplasm] | several | - | ECSE_0261 or ECSE_0988 or ECSE_1460 or ECSE_2483 | -
ETHAtex: Ethanolamine transport via diffusion (extracellular) | Ethanolamine [extracellular] <=> Ethanolamine [periplasm] | several | - | ECSE_0261 or ECSE_0988 or ECSE_1460 or ECSE_2483 | -
ETHSO3tex: Ethanesulfonate transport via diffusion (extracellular to periplasm) | ethanesulfonate [extracellular] <=> ethanesulfonate [periplasm] | several | - | ECSE_0261 or ECSE_0988 or ECSE_1460 or ECSE_2483 | -
ETOHtex: Ethanol transport via diffusion (extracellular to periplasm) | Ethanol [extracellular] <=> Ethanol [periplasm] | several | - | ECSE_0261 or ECSE_0988 or ECSE_1460 or ECSE_2483 | -
F6Ptex: Fructose 6-phosphate transport via diffusion (extracellular to periplasm) | D-Fructose 6-phosphate [extracellular] <=> D-Fructose 6-phosphate [periplasm] | several | - | ECSE_0261 or ECSE_0988 or ECSE_1460 or ECSE_2483 | -
FALDtex: Formaldehyde transport via diffusion (extracellular to periplasm) | Formaldehyde [extracellular] <=> Formaldehyde [periplasm] | several | - | ECSE_0261 or ECSE_0988 or ECSE_1460 or ECSE_2483 | -
FE2tex: Iron (II) transport via diffusion (extracellular to periplasm) | Fe2+ [extracellular] <=> Fe2+ [periplasm] | several | - | ECSE_0261 or ECSE_0988 or ECSE_1460 or ECSE_2483 | -
FE3tex: Iron (III) transport via diffusion (extracellular to periplasm) | Fe3+ [extracellular] <=> Fe3+ [periplasm] | several | - | ECSE_0261 or ECSE_0988 or ECSE_1460 or ECSE_2483 | -
FORtex: Formate transport via diffusion (extracellular to periplasm) | Formate [extracellular] <=> Formate [periplasm] | several | - | ECSE_0261 or ECSE_0988 or ECSE_1460 or ECSE_2483 | -
FRULYStex: Fructoselysine transporter via diffusion (extracellular) | fructoselysine [extracellular] <=> fructoselysine [periplasm] | several | - | ECSE_0261 or ECSE_0988 or ECSE_1460 or ECSE_2483 | -
FRUURtex: D-fructuronate transport via diffusion (extracellular) | D-Fructuronate [extracellular] <=> D-Fructuronate [periplasm] | several | - | ECSE_0261 or ECSE_0988 or ECSE_1460 or ECSE_2483 | -
FRUtex: D-fructose transport via diffusion (extracellular to periplasm) | D-Fructose [extracellular] <=> D-Fructose [periplasm] | several | - | ECSE_0261 or ECSE_0988 or ECSE_1460 or ECSE_2483 | -
FUCtex: L-fucose transport via diffusion (extracellular to periplasm) | L-Fucose [extracellular] <=> L-Fucose [periplasm] | several | - | ECSE_0261 or ECSE_0988 or ECSE_1460 or ECSE_2483 | -
FUMtex: Fumarate transport via diffusion (extracellular to periplasm) | Fumarate [extracellular] <=> Fumarate [periplasm] | several | - | ECSE_0261 or ECSE_0988 or ECSE_1460 or ECSE_2483 | -
FUSAtex: Fusidic acid transport via diffusion (extracellular to periplasm) | fusidic acid [extracellular] <=> fusidic acid [periplasm] | several | - | ECSE_1460 or ECSE_2483 or ECSE_0988 or ECSE_0261 | -
G1Ptex: D-glucose 1-phosphate transport via diffusion | D-Glucose 1-phosphate [extracellular] <=> D-Glucose 1-phosphate [periplasm] | several | - | ECSE_0261 or ECSE_0988 or ECSE_1460 or ECSE_2483 | -
G3PCtex: Glycero-3-phosphocholine transport via diffusion (extracellular to periplasm) | sn-Glycero-3-phosphocholine [extracellular] <=> sn-Glycero-3-phosphocholine [periplasm] | several | - | ECSE_0261 or ECSE_0988 or ECSE_1460 or ECSE_2483 | -
G3PEtex: Glycero-3-phosphoethanolamine transport via diffusion (extracellular to periplasm) | sn-Glycero-3-phosphoethanolamine [extracellular] <=> sn-Glycero-3-phosphoethanolamine [periplasm] | several | - | ECSE_0988 or ECSE_1460 or ECSE_2483 or ECSE_0261 | -
G3PGtex: Glycerophoglycerol transport via diffusion (extracellular to periplasm) | Glycerophosphoglycerol [extracellular] <=> Glycerophosphoglycerol [periplasm] | several | - | ECSE_0261 or ECSE_0988 or ECSE_1460 or ECSE_2483 | -
G3PItex: Glycero-3-phospho-1-inositol transport via diffusion (extracellular to periplasm) | sn-Glycero-3-phospho-1-inositol [extracellular] <=> sn-Glycero-3-phospho-1-inositol [periplasm] | several | - | ECSE_0261 or ECSE_0988 or ECSE_1460 or ECSE_2483 | -
G3PStex: Glycerophosphserine transport via diffusion (extracellular to periplasm) | Glycerophosphoserine [extracellular] <=> Glycerophosphoserine [periplasm] | several | - | ECSE_0261 or ECSE_0988 or ECSE_1460 or ECSE_2483 | -
G6Ptex: Glucose 6-phosphate transport via diffusion (extracellular to periplasm) | D-Glucose 6-phosphate [extracellular] <=> D-Glucose 6-phosphate [periplasm] | several | - | ECSE_0261 or ECSE_0988 or ECSE_1460 or ECSE_2483 | -
GAL1Ptex: D-galactose 1-phosphate transport via diffusion (extracellular to periplasm) | alpha-D-Galactose 1-phosphate [extracellular] <=> alpha-D-Galactose 1-phosphate [periplasm] | several | - | ECSE_0261 or ECSE_0988 or ECSE_1460 or ECSE_2483 | -
GALBDtex: Beta D-galactose transport via diffusion (extracellular to periplasm) | beta D-Galactose [extracellular] <=> beta D-Galactose [periplasm] | several | - | ECSE_0261 or ECSE_0988 or ECSE_1460 or ECSE_2483 | -
GALCTNLtex: L-galactonate transport via diffusion (extracellular to periplasm) | L-Galactonate [extracellular] <=> L-Galactonate [periplasm] | several | - | ECSE_2483 or ECSE_1460 or ECSE_0988 or ECSE_0261 | -
GALCTNtex: D-galactonate transport via diffusion (extracellular to periplasm) | D-Galactonate [extracellular] <=> D-Galactonate [periplasm] | several | - | ECSE_0261 or ECSE_0988 or ECSE_1460 or ECSE_2483 | -
GALCTtex: D-galactarte transport via diffusion (extracellular to periplasm) | D-Galactarate [extracellular] <=> D-Galactarate [periplasm] | several | - | ECSE_0261 or ECSE_0988 or ECSE_1460 or ECSE_2483 | -
GALTtex: Galactitol transport via diffusion (extracellular to periplasm) | Galactitol [extracellular] <=> Galactitol [periplasm] | several | - | ECSE_0261 or ECSE_0988 or ECSE_1460 or ECSE_2483 | -
GALURtex: D-galacturonate transport via diffusion (extracellular to periplasm) | D-Galacturonate [extracellular] <=> D-Galacturonate [periplasm] | several | - | ECSE_0261 or ECSE_0988 or ECSE_1460 or ECSE_2483 | -
GALtex: D-galactose transport via diffusion (extracellular to periplasm) | D-Galactose [extracellular] <=> D-Galactose [periplasm] | several | - | ECSE_0261 or ECSE_0988 or ECSE_1460 or ECSE_2483 | -
GAMAN6Ptex: D-glucosamine 6-phosphate transport via diffusion (extracellular to periplasm) | D-Glucosamine 6-phosphate [extracellular] <=> D-Glucosamine 6-phosphate [periplasm] | several | - | ECSE_0261 or ECSE_0988 or ECSE_1460 or ECSE_2483 | -
GAMtex: D-glucosamine transport via diffusion (extracellular to periplasm) | D-Glucosamine [extracellular] <=> D-Glucosamine [periplasm] | several | - | ECSE_0261 or ECSE_0988 or ECSE_1460 or ECSE_2483 | -
GBBTNtex: Gamma-butyrobetaine transport via diffusion (extracellular to periplasm) | gamma-butyrobetaine [extracellular] <=> gamma-butyrobetaine [periplasm] | several | - | ECSE_0261 or ECSE_0988 or ECSE_1460 or ECSE_2483 | -
GDPtex: GDP transport via diffusion (extracellular to periplasm) | GDP [extracellular] <=> GDP [periplasm] | several | - | ECSE_1460 or ECSE_2483 or ECSE_0988 or ECSE_0261 | -
GLCNtex: D-gluconate transport via diffusion (extracellular to periplasm) | D-Gluconate [extracellular] <=> D-Gluconate [periplasm] | several | - | ECSE_0261 or ECSE_0988 or ECSE_1460 or ECSE_2483 | -
GLCRtex: D-glucarate transport via diffusion (extracellular to periplasm) | D-Glucarate [extracellular] <=> D-Glucarate [periplasm] | several | - | ECSE_0261 or ECSE_0988 or ECSE_1460 or ECSE_2483 | -
GLCUR1Ptex: D-glucuronate 1-phosphate transport via diffusion (extracellular to periplasm) | D-Glucuronate 1-phosphate [extracellular] <=> D-Glucuronate 1-phosphate [periplasm] | several | - | ECSE_0261 or ECSE_0988 or ECSE_1460 or ECSE_2483 | -
GLCURtex: D-glucuronat transport via diffusion (extracellular to periplasm) | D-Glucuronate [extracellular] <=> D-Glucuronate [periplasm] | several | - | ECSE_0261 or ECSE_0988 or ECSE_1460 or ECSE_2483 | -
GLCtex: Glucose transport via diffusion (extracellular to periplasm) | D-Glucose [extracellular] <=> D-Glucose [periplasm] | several | - | ECSE_0261 or ECSE_0988 or ECSE_1460 or ECSE_2483 | -
GLNtex: L-glutamine transport via diffusion (extracellular to periplasm) | L-Glutamine [extracellular] <=> L-Glutamine [periplasm] | several | - | ECSE_0261 or ECSE_0988 or ECSE_1460 or ECSE_2483 | -
GLUtex: L-glutamate transport via diffusion (extracellular to periplasm) | L-Glutamate [extracellular] <=> L-Glutamate [periplasm] | several | - | ECSE_0261 or ECSE_0988 or ECSE_1460 or ECSE_2483 | -
GLYALDtex: Glyceraldehyde transport via diffusion (extracellular to periplasm) | D-Glyceraldehyde [extracellular] <=> D-Glyceraldehyde [periplasm] | several | - | ECSE_0261 or ECSE_0988 or ECSE_1460 or ECSE_2483 | -
GLYBtex: Glycine betaine transport via diffusion (extracellular to periplasm) | Glycine betaine [extracellular] <=> Glycine betaine [periplasm] | several | - | ECSE_0261 or ECSE_0988 or ECSE_1460 or ECSE_2483 | -
GLYC2Ptex: Glycerol-2-phosphate transport via diffusion (extracellular to periplasm) | Glycerol 2-phosphate [extracellular] <=> Glycerol 2-phosphate [periplasm] | several | - | ECSE_2483 or ECSE_0261 or ECSE_0988 or ECSE_1460 | -